Glycerophospholipid metabolism in Homo sapiens
Subsystem of reconA (resendislab/Modeling_Heterogeneity_Cancer_Metabolism_MICOM), a genome-scale metabolic model of Homo sapiens. It holds 17 reactions and 28 genes.

- CDP-diacylglycerol(2-) + myo-inositol <=> H+ + CMP(2-) + 1-phosphatidyl-1D-myo-inositol(1-) in the cytoplasm. phosphatidylinositol synthase (Homo sapiens) (EC 2.7.8.11), encoded by CDIPT. PMID 2425833. NJ - reversibility of enzyme found in lit by NCD
- ATP(4-) + diglyceride <=> ADP(3-) + H+ + phosphatidate(2-) in the cytoplasm. Diacylglycerol phosphate kinase (homo sapiens) (EC 2.7.1.107), encoded by DGKA or DGKB or DGKD or DGKE or DGKG or DGKH or DGKI or DGKQ or DGKZ.
- H2O + phosphatidyl-L-serine(1-) <=> H+ + phosphatidate(2-) + L-serine in the cytoplasm. RE3301 (EC 3.1.4.4), encoded by PLD2. PMID 11182251.
- ATP(4-) + glycerol => ADP(3-) + H+ + sn-glycerol 3-phosphate(2-) in the cytoplasm. glycerol kinase (EC 2.7.1.30), encoded by GK or GK2.
- NAD(1-) + sn-glycerol 3-phosphate(2-) <=> H+ + NADH(2-) + glycerone phosphate(2-) in the cytoplasm. glycerol-3-phosphate dehydrogenase (NAD) (EC 1.1.1.94), encoded by GPD1. PMID 11385633, 7772607. NAD-specific; see also G3PD2
- CDP-diacylglycerol(2-) + sn-glycerol 3-phosphate(2-) + 2 H+ => CMP(2-) + phosphatidylglycerol phosphate in the cytoplasm. phosphatidyl-CMP: glycerophosphate phosphatidyltransferase (EC 2.7.8.11), encoded by PGS1. PMID 10799718.
- H2O + phosphatidylglycerol phosphate => phosphate + phosphatidylglycerol(1-) + 3 H+ in the cytoplasm. Phosphatidylglycerol phosphate phosphatase (homo sapiens) (EC 3.1.3.27), encoded by PTPMT1. PMID 10799718.
- CDP-diacylglycerol(2-) + phosphatidylglycerol(1-) + H+ => CMP(2-) + cardiolipin in the cytoplasm. cardiolipin synthase (homo sapiens), encoded by CRLS1. PMID 10799718.
- H+ + phosphatidyl-L-serine(1-) => CO2 + phosphatidylethanolamine in the mitochondrion. Phosphatidylserine decarboxylase (EC 4.1.1.65), encoded by PISD. PMID 15052331, 9370338. modified from TV version for hs NJ
- H2O + O-phosphonatoethanaminium(1-) => ammonium + phosphate + acetaldehyde in the cytoplasm. Ethanolamine-phosphate phospho-lyase (deaminating) EC:4.2.3.2, encoded by ETNPPL. PMID 5498429.
- S-adenosyl-L-methionine + O-phosphonatoethanaminium(1-) <=> H+ + S-adenosyl-L-homocysteine + N-methylethanolaminium phosphate(1-) in the cytoplasm. S-Adenosyl-L-methionine:ethanolamine-phosphate N-methyltransferase Glycerophospholipid metabolism EC:2.1.1.103, no gene assigned. PMID 2403362.
- CDP-choline + diglyceride => H+ + CMP(2-) + phosphatidylcholine in the cytoplasm. choline phosphotransferase, encoded by CHPT1 or CEPT1.
- H2O + phosphatidylcholine => H+ + phosphatidate(2-) + choline in the cytoplasm. choline phosphatase (EC 3.1.4.4), encoded by PLD1 or PLD2. PMID 9395408, 9582313.
- acetyl-CoA(4-) + choline <=> coenzyme A(4-) + acetylcholine in the cytoplasm. Choline O-acetyltransferase (EC 2.3.1.6), encoded by CHAT. PMID 10861222. rev by uniprot NJ
- ATP(4-) + choline => ADP(3-) + H+ + choline phosphate(1-) in the cytoplasm. Choline kinase (EC 2.7.1.32), encoded by CHKA or CHKB.
- H2O + choline phosphate(1-) => phosphate + choline in the cytoplasm. choline phosphate phosphatase (EC 2.7.7.15), encoded by PHOSPHO1. PMID 15175005. no high energy phosphate compounds found associated w/ rxn NJ
- H+ + CTP(4-) + choline phosphate(1-) => diphosphate(3-) + CDP-choline in the cytoplasm. choline phosphate cytididyltransferase (EC 2.7.7.15), encoded by PCYT1A or PCYT1B.